Transport, Outer Membrane in an organism or community that the file does not name
Subsystem of 12842 (SBRG/Pseudomonas_putida_GEMs), a genome-scale metabolic model of an organism or community that the file does not name. It holds 161 reactions and 35 genes.
The model file names no subsystems; reactions are grouped by the subsystem or pathway that their identifiers have in BiGG, VMH, KEGG or MetaCyc, so a group may be only a fragment of its pathway.

1. 1 3 Diaminopropane transport via diffusion extracellular to periplasm (13DAMPPtex)
   1 3 Diaminopropane [extracellular space] <=> 1 3 Diaminopropane [compartment p]

2. 2 5 diketo D gluconate transport via diffusion extracellular to periplasm (25DKGLCNtex)
   2,5-diketo-D-gluconate [extracellular space] <=> 2,5-diketo-D-gluconate [compartment p]

3. ketogluconate transport via diffusion extracellular to periplasm (2DHGLCNtex)
   2-Dehydro-D-gluconate [extracellular space] <=> 2-Dehydro-D-gluconate [compartment p]

4. DHCINM transport via diffusion extracellular to periplasm (34DHCINMtex)
   3,4-Dihydroxy-trans-cinnamate [extracellular space] <=> 3,4-Dihydroxy-trans-cinnamate [compartment p]

5. 3 4 Dihydroxy L phenylalanine transport (34DHPHEtex)
   3,4-Dihydroxy-L-phenylalanine [extracellular space] <=> 3,4-Dihydroxy-L-phenylalanine [compartment p]

6. 3 methylbutanoic acid transport via diffusion extracellular to periplasm (3MBtex)
   3-Methylbutanoic acid [extracellular space] <=> 3-Methylbutanoic acid [compartment p]

7. Protocatechuate outher membrane transport (3_4DHBZt2)
   3,4-Dihydroxybenzoate [extracellular space] <=> 3,4-Dihydroxybenzoate [compartment p]
   Genes: PP_1382

8. 4 Hydroxybenzoate transport extracellular (4HBZtex)
   4-Hydroxybenzoate [extracellular space] <=> 4-Hydroxybenzoate [compartment p]
   Genes: PP_1383

9. cis 4 hydroxy L proline transport extracellular (4HPRODCtex)
   Cis 4 Hydroxy D proline [extracellular space] <=> Cis 4 Hydroxy D proline [compartment p]

10. trans 4 hydroxy L proline transport extracellular (4HPROLTtex)
   Trans 4 Hydroxy L proline [extracellular space] <=> Trans 4 Hydroxy L proline [compartment p]

11. D amino valeric acid transport via diffusion extracellular to periplasm (5APTNtex)
   5-Aminopentanoate [extracellular space] <=> 5-Aminopentanoate [compartment p]

12. L oxoproline transport via diffusion extracellular (5OXPROtex)
   5-Oxoproline [extracellular space] <=> 5-Oxoproline [compartment p]

13. 6 acetylthiohexanoic acid transport via diffusion extracellular to periplasm (6ATHAtexi)
   6 acetylthiohexanoic acid [extracellular space] => 6 acetylthiohexanoic acid [compartment p]
   Genes: PP_1689

14. acetoin transpor external (ACTNtex)
   R Acetoin [extracellular space] <=> R Acetoin [compartment p]

15. adenosine transport via diffusion extracellular to periplasm (ADNtex)
   Adenosine [extracellular space] <=> Adenosine [compartment p]
   Genes: PP_4291 or PP_4293

16. Adenosylcobalimin transport via ton system extermal (ADOCBLtonex)
   Adenosylcobalamin [extracellular space] + H+ [compartment p] => Adenosylcobalamin [compartment p] + H+ [cytosol]
   Genes: PP_0525 and PP_5306 and PP_5307 and PP_5308

17. copper Ag transport via diffusion extracellular to periplasm (AGtex)
   Silver [extracellular space] <=> Silver [compartment p]

18. L Alaninylhistidine transport via diffusion extracellular to periplasm (ALAHIStex)
   L alaninylhistidine [extracellular space] <=> L alaninylhistidine [compartment p]
   Genes: PP_0883

19. L Alaninylleucine transport via diffusion extracellular to periplasm (ALALEUtex)
   L alaninylleucine [extracellular space] <=> L alaninylleucine [compartment p]
   Genes: PP_0883

20. L Alaninylthreonine transport via diffusion extracellular to periplasm (ALATHRtex)
   L alaninylthreonine [extracellular space] <=> L alaninylthreonine [compartment p]
   Genes: PP_0883

21. L Alaninyltryptophan transport via diffusion extracellular to periplasm (ALATRPtex)
   L alaninyltryptophan [extracellular space] <=> L alaninyltryptophan [compartment p]
   Genes: PP_0883

22. Ampicilin transport extracellular (APCtex)
   Ampicillin [extracellular space] <=> Ampicillin [compartment p]

23. aerobactin secretion to extracellular (ARBTNtex)
   Aerobactin minus Fe3 [compartment p] + H+ [compartment p] => Aerobactin minus Fe3 [extracellular space] + H+ [cytosol]

24. aerobactin transport via ton system extracellular (ARBTNtonex)
   Aerobactin [extracellular space] + H+ [compartment p] => Aerobactin [compartment p] + H+ [cytosol]
   Genes: PP_2193 and PP_5306 and PP_5307 and PP_5308

25. Arsenate transporter extracellular to periplasm (ASO4tex)
   Arsenate [extracellular space] <=> Arsenate [compartment p]

26. beta alanyl L alanine transport via diffusion extracellular to periplasm (BALAALAtex)
   Beta alanylL alanine [extracellular space] <=> Beta alanylL alanine [compartment p]
   Genes: PP_0883

27. beta alanyl beta alanine transport via diffusion extracellular to periplasm (BALABALAtex)
   Beta alanyl beta alanine [extracellular space] <=> Beta alanyl beta alanine [compartment p]
   Genes: PP_0883

28. beta alanyl L glycine transport via diffusion extracellular to periplasm (BALAGLYtex)
   Beta alanylL glycine [extracellular space] <=> Beta alanylL glycine [compartment p]
   Genes: PP_0883

29. L Histidinylglycine transport via diffusion extracellular to periplasm (BALALEUtex)
   Beta alanylL leucine [extracellular space] <=> Beta alanylL leucine [compartment p]
   Genes: PP_0883

30. biliverdin transport via diffusion extracellular to periplasm (BILIVERDtex)
   Biliverdin cytosol [extracellular space] <=> Biliverdin cytosol [compartment p]

31. beta Alaninamide transport via diffusion extracellular to periplasm (BLAMDtex)
   Beta Alaninamide [extracellular space] => Beta Alaninamide [compartment p]
   Genes: PP_0883 Closed in the default model.

32. butanediol transporter external (BTDDtex)
   R R 2 3 Butanediol [extracellular space] <=> R R 2 3 Butanediol [compartment p]

33. Benzoate transport via diffusion extracellular to periplasm (BZtex)
   Benzoate [extracellular space] <=> Benzoate [compartment p]
   Genes: PP_3168

34. L Carnosine transport via diffusion extracellular to periplasm (CARNtex)
   L-Carnosine [extracellular space] <=> L-Carnosine [compartment p]
   Genes: PP_0883

35. catechol transport via diffusion extracellular to periplasm (CATECHOLtex)
   Catechol [extracellular space] <=> Catechol [compartment p]

36. Cobinamide transport via ton system extermal (CBItonex)
   Cobinamide [extracellular space] + H+ [compartment p] => Cobinamide [compartment p] + H+ [cytosol]
   Genes: PP_0525 and PP_5306 and PP_5307 and PP_5308

37. Cob 1 alamin transport via ton system extermal (CBL1tonex)
   Cob(I)alamin [extracellular space] + H+ [compartment p] => Cob(I)alamin [compartment p] + H+ [cytosol]
   Genes: PP_0525 and PP_5306 and PP_5307 and PP_5308

38. Cellulose export system (CELLex)
   Cellulose (n=4 repeating units) [compartment p] => Cellulose (n=4 repeating units) [extracellular space]

39. Chorismate transport via diffusion extracellular to periplasm (CHORtex)
   Chorismate [extracellular space] <=> Chorismate [compartment p]

40. Cinnamic acid transport diffusion extra organism (CINNMtex)
   Trans-Cinnamate [extracellular space] <=> Trans-Cinnamate [compartment p]

41. Chloramphenicol transport via TolC system (CMtpp)
   Chloramphenicol [compartment p] + H+ [compartment p] => Chloramphenicol [extracellular space] + H+ [cytosol]
   Genes: (PP_1386 and PP_1385 and PP_1384) or (PP_0958 and PP_0959 and PP_0960)

42. conyferyl alcohol transport via diffusion extracellular to periplasm (CONFRLtex)
   Coniferol [extracellular space] <=> Coniferol [compartment p]

43. Creatine transport via diffusion extracellular to periplasm (CREATtex)
   Creatine cytosol [extracellular space] <=> Creatine cytosol [compartment p]

44. cromite transport via diffusion extracellular to periplasm (CRO2tex)
   Chromite [extracellular space] <=> Chromite [compartment p]

45. cromate transport via diffusion extracellular to periplasm (CRO4tex)
   Chromate [extracellular space] <=> Chromate [compartment p]

46. Creatinine transport via diffusion extracellular to periplasm (CRTNtex)
   Creatinine [extracellular space] <=> Creatinine [compartment p]

47. cupper transport via ton system extracellular (CU2tonex)
   Copper [extracellular space] + H+ [compartment p] => Copper [compartment p] + H+ [cytosol]
   Genes: PP_4838 and PP_5306 and PP_5307 and PP_5308

48. copper transport out via proton antiport (CUt3)
   Cu+ [cytosol] + H+ [extracellular space] => Cu+ [extracellular space] + H+ [cytosol]
   Genes: PP_5385 and PP_5386 and PP_5387 and PP_5388

49. D arginine transport via diffusion extracellular to periplasm (DARGtex)
   D-Arginine [extracellular space] <=> D-Arginine [compartment p]

50. D asparagine transport via diffusion extracellular to periplasm (DASNtex)
   D Asparagine [extracellular space] <=> D Asparagine [compartment p]

51. Fatty acid dodecanoate transport via facilitated irreversible diffusion extracellular to periplasm (DDCAtexi)
   Dodecanoate (n-C12:0) [extracellular space] => Dodecanoate (n-C12:0) [compartment p]
   Genes: PP_1689

52. 1 4 Diguanidinobutane transport via diffusion extracellular to periplasm (DGUDBUTNtex)
   1 4 Diguanidinobutane [extracellular space] <=> 1 4 Diguanidinobutane [compartment p]

53. D leucine transport via diffusion extracellular to periplasm (DLEUtex)
   D Leucine [extracellular space] <=> D Leucine [compartment p]

54. D lysine transport via diffusion extracellular to periplasm (DLYStex)
   D-Lysine [extracellular space] <=> D-Lysine [compartment p]
   Genes: PP_1206

55. Dimethylglycine transport via diffusion extracellular to periplasm (DMGLYtex)
   N,N-Dimethylglycine [extracellular space] <=> N,N-Dimethylglycine [compartment p]

56. dimethyl sulfone transport via diffusion extracellular to periplasm (DMSO2tex)
   Dimethyl sulfone [extracellular space] <=> Dimethyl sulfone [compartment p]
   Genes: PP_0234

57. D ornithine transport via diffusion extracellular to periplasm (DORNtex)
   D-Ornithine [extracellular space] <=> D-Ornithine [compartment p]

58. D phenylalanine transport via diffusion extracellular to periplasm (DPHEtex)
   D-phenylalanine [extracellular space] <=> D-phenylalanine [compartment p]

59. D proline transport via diffusion extracellular to periplasm (DPROtex)
   D-Proline [extracellular space] <=> D-Proline [compartment p]

60. D tyrosine transport via diffusion extracellular to periplasm (DTYRtex)
   D Tyrosine [extracellular space] <=> D Tyrosine [compartment p]

61. D valine transport via diffusion extracellular to periplasm (DVALtex)
   D Valine [extracellular space] <=> D Valine [compartment p]

62. L ectoine transport via diffusion extracellular to periplasm (ECTOtex)
   L Ectoine [extracellular space] <=> L Ectoine [compartment p]

63. ferric dicitrate transport via ton system extracellular (FE3DCITtonex)
   Fe(III)dicitrate [extracellular space] + H+ [compartment p] => Fe(III)dicitrate [compartment p] + H+ [cytosol]
   Genes: (PP_4613 and PP_5306 and PP_5307 and PP_5308) or (PP_0867 and PP_5306 and PP_5307 and PP_5308)

64. ferrichrome transport via ton system extracellular (FECRMtonex)
   Ferrichrome [extracellular space] + H+ [compartment p] => Ferrichrome [compartment p] + H+ [cytosol]
   Genes: PP_0350 and PP_5306 and PP_5307 and PP_5308

65. ferulate transport via diffusion extracellular to periplasm (FERtex)
   Ferulate [extracellular space] <=> Ferulate [compartment p]

66. glutarate transport via diffusion extracellular to periplasm (GLUTARtex)
   Glutarate [extracellular space] <=> Glutarate [compartment p]

67. Glycol transport difusion (GLYCOLtex)
   Glycol [extracellular space] <=> Glycol [compartment p]

68. L Glycinylglutamine transport via diffusion extracellular to periplasm (GLYGLNtex)
   L glycinylglutamine [extracellular space] <=> L glycinylglutamine [compartment p]
   Genes: PP_0883

69. L Histidinylglycine transport via diffusion extracellular to periplasm (GLYGLUtex)
   L glycinylglutamate [extracellular space] <=> L glycinylglutamate [compartment p]
   Genes: PP_0883

70. L Glycinylglycine transport via diffusion extracellular to periplasm (GLYGLYtex)
   Glycylglycine [extracellular space] <=> Glycylglycine [compartment p]
   Genes: PP_0883

71. L Glycinylmethionine transport via diffusion extracellular to periplasm (GLYMETtex)
   L Glycinylmethionine [extracellular space] <=> L Glycinylmethionine [compartment p]
   Genes: PP_0883

72. L GlyPhe transport via diffusion extracellular to periplasm (GLYPHEtex)
   Glycylphenylalanine [extracellular space] <=> Glycylphenylalanine [compartment p]
   Genes: PP_0883

73. L Glycinylserine transport via diffusion extracellular to periplasm (GLYSERtex)
   L glycinylserine [extracellular space] <=> L glycinylserine [compartment p]
   Genes: PP_0883

74. Guanine transport via diffusion extracellular to periplasm (GUAtex)
   Guanine [extracellular space] <=> Guanine [compartment p]
   Genes: PP_4291 or PP_4293

75. Guanidinoacetate transport via diffusion extracellular to periplasm (GUDACtex)
   Guanidinoacetate [extracellular space] <=> Guanidinoacetate [compartment p]

76. Guanidinovaleric acid transport via diffusion extracellular to periplasm (GUDPTNtex)
   Delta Guanidinovaleric acid [extracellular space] <=> Delta Guanidinovaleric acid [compartment p]

77. S 3 Hydroxyacetylthio acid transport diffusion C40 extracellularperiplasm (HAT40tex)
   3 Hydroxy 4 acetylthiobutanoic acid [compartment p] <=> 3 Hydroxy 4 acetylthiobutanoic acid [extracellular space]

78. Homocysteine transport extracellular (HCYStex)
   L-Homocysteine [extracellular space] <=> L-Homocysteine [compartment p]

79. Hexadecanoate transport via facilitated irreversible diffusion extracellular to periplasm (HDCAtexi)
   Hexadecanoate (n-C16:0) [extracellular space] => Hexadecanoate (n-C16:0) [compartment p]
   Genes: PP_1689

80. Hexadecenoate transport via facilitated irreversible diffusion extracellular to periplasm (HDCEAtexi)
   Hexadecenoate (n-C16:1) [extracellular space] => Hexadecenoate (n-C16:1) [compartment p]
   Genes: PP_1689

81. Homogentisate transport via diffusion extracellular to periplasm (HGENTIStex)
   Homogentisate [extracellular space] <=> Homogentisate [compartment p]

82. L Histidinylglycine transport via diffusion extracellular to periplasm (HISGLYtex)
   L histidinylglycine [extracellular space] <=> L histidinylglycine [compartment p]
   Genes: PP_0883

83. L Histidinylhistidine transport via diffusion extracellular to periplasm (HISHIStex)
   L histidinylhistidine [extracellular space] <=> L histidinylhistidine [compartment p]
   Genes: PP_0883

84. heptanoate transport via diffusion extracellular to periplasm (HPAtexi)
   Heptanoate [extracellular space] => Heptanoate [compartment p]
   Genes: PP_1689

85. indole 3 acetate transport exterior (IND3ACtex)
   Indole 3 acetate [compartment p] <=> Indole 3 acetate [extracellular space]

86. inosine transport via diffusion extracellular to periplasm (INStex)
   Inosine [extracellular space] <=> Inosine [compartment p]
   Genes: PP_4291 or PP_4293

87. leucylleucine transport via diffusion extracellular to periplasm (LEULEUtex)
   Leucylleucine [extracellular space] <=> Leucylleucine [compartment p]
   Genes: PP_0883

88. Linoleic acid n C182 transport periplasm (LNLCtexi)
   Linoleic acid (all cis C18:2) n-6 [extracellular space] => Linoleic acid (all cis C18:2) n-6 [compartment p]
   Genes: PP_1689

89. cytosine transport in via diffusion (MCSNtex)
   5-Methylcytosine [extracellular space] <=> 5-Methylcytosine [compartment p]

90. m xylene outer membrane porin transport (M_Xylt1)
   M-Xylene [extracellular space] <=> M-Xylene [compartment p]

91. Carbamoylputrescine transport via diffusion extracellular to periplasm (NCBMPTStex)
   N-Carbamoylputrescine [extracellular space] <=> N-Carbamoylputrescine [compartment p]

92. nonanoate transport via diffusion extracellular to periplasm (NONAtexi)
   Nonanoate [extracellular space] => Nonanoate [compartment p]
   Genes: PP_1689

93. oxo arginine transport via diffusion extracellular to periplasm (OARGtex)
   2-Oxoarginine [extracellular space] <=> 2-Oxoarginine [compartment p]

94. Octadecanoate transport via facilitated irreversible diffusion extracellular to periplasm (OCDCAtexi)
   Octadecanoate (n-C18:0) [extracellular space] => Octadecanoate (n-C18:0) [compartment p]
   Genes: PP_1689

95. Octadecenoate n C181 transport via facilitated irreversible diffusion extracellular to periplasm (OCDCEAtexi)
   Octadecenoate (n-C18:1) [extracellular space] => Octadecenoate (n-C18:1) [compartment p]
   Genes: PP_1689

96. OxalateFormate antiporter extracellular to periplasm (OXFOtex)
   Oxalate [extracellular space] <=> Oxalate [compartment p]

97. o xylene outer membrane porin transport (O_Xylt1)
   O methyltoluene [extracellular space] <=> O methyltoluene [compartment p]

98. Lead Pb2 transport via diffusion extracellular to periplasm (PB2tex)
   Pb2 [extracellular space] <=> Pb2 [compartment p]

99. Phenylethanol transport difusion (PEALtex)
   Phenylethyl alcohol [extracellular space] <=> Phenylethyl alcohol [compartment p]

100. pentasulfonate transport via diffusion extracellular to periplasm (PENTSOtex)
   Pentanesulfonate [extracellular space] <=> Pentanesulfonate [compartment p]
   Genes: PP_0234

101. 1 Phenyldecanoic acid transport via diffusion extracellular to periplasm (PHEDCAtexi)
   10 Phenyldecanoic acid [extracellular space] => 10 Phenyldecanoic acid [compartment p]
   Genes: PP_1689

102. 7 Phenylheptanoic acid transport via diffusion extracellular to periplasm (PHEHPAtexi)
   7 Phenylheptanoic acid [extracellular space] => 7 Phenylheptanoic acid [compartment p]
   Genes: PP_1689

103. 6 Phenylhexanoic transport via diffusion extracellular to periplasm (PHEHXAtexi)
   6 Phenylhexanoic acid [extracellular space] => 6 Phenylhexanoic acid [compartment p]
   Genes: PP_1689

104. 9 Phenylnonanoic acid transport via diffusion extracellular to periplasm (PHENONAtexi)
   9 Phenylnonanoic acid [extracellular space] => 9 Phenylnonanoic acid [compartment p]
   Genes: PP_1689

105. 8 Phenyloctanoic acid transport via diffusion extracellular to periplasm (PHEOCTAtexi)
   8 Phenyloctanoic acid [extracellular space] => 8 Phenyloctanoic acid [compartment p]
   Genes: PP_1689

106. 5 Phenylvaleric acid transport via diffusion extracellular to periplasm (PHEPTtexi)
   5 phenylvaleric acid [extracellular space] => 5 phenylvaleric acid [compartment p]
   Genes: PP_1689

107. Phenyl pyruvate transport ex pp (PHPYRtex)
   Phenylpyruvate [extracellular space] <=> Phenylpyruvate [compartment p]

108. pentanoate transport via diffusion extracellular to periplasm (PTAtex)
   Pentanoate [extracellular space] <=> Pentanoate [compartment p]

109. 6E Octadec 6 enoic acid transport via facilitated irreversible diffusion extracellular to periplasm (PTSLAtexi)
   Petroselaidic acid [extracellular space] => Petroselaidic acid [compartment p]
   Genes: PP_1689

110. p xylene outer membrane porin transport (P_Xylt1)
   P-methyltoluene [extracellular space] <=> P-methyltoluene [compartment p]

111. R 3 Hydroxy acid transport diffusion C100 extracellular to periplasm (RHA100tex)
   3 hydroxydecanoic acid [compartment p] <=> 3 hydroxydecanoic acid [extracellular space]

112. R 3 Hydroxy acid transport diffusion C101 extracellular to periplasm (RHA101tex)
   3 Hydroxy 4Z decenic acid [compartment p] <=> 3 Hydroxy 4Z decenic acid [extracellular space]

113. R 3 Hydroxy acid transport diffusion C120 extracellular to periplasm (RHA120tex)
   3 Hydroxydodecanoic acid [compartment p] <=> 3 Hydroxydodecanoic acid [extracellular space]

114. R 3 Hydroxy acid transport diffusion C121d6 extracellular to periplasm (RHA121d6tex)
   3 Hydroxydodecanoic 6 en acid [compartment p] <=> 3 Hydroxydodecanoic 6 en acid [extracellular space]

115. R 3 Hydroxy acid transport diffusion C121 extracellularperiplasm (RHA121tex)
   3 Hydroxydodecanoic 5 en acid [compartment p] <=> 3 Hydroxydodecanoic 5 en acid [extracellular space]

116. R 3 Hydroxy acid transport diffusion C140 extracellularperiplasm (RHA140tex)
   3 Hydroxytetradecanoic acid [compartment p] <=> 3 Hydroxytetradecanoic acid [extracellular space]

117. R 3 Hydroxy acid transport diffusion C141d5 extracellularperiplasm (RHA141d5tex)
   3 hydroxy 5Z tetradecenic acid [compartment p] <=> 3 hydroxy 5Z tetradecenic acid [extracellular space]

118. R 3 Hydroxy acid transport diffusion C141 extracellularperiplasm (RHA141tex)
   3 hydroxy cis myristol 7 en [compartment p] <=> 3 hydroxy cis myristol 7 en [extracellular space]

119. R 3 Hydroxy acid transport diffusion C142 extracellularperiplasm (RHA142tex)
   3 hydroxy 5Z 8Z tetradecedienic acid [compartment p] <=> 3 hydroxy 5Z 8Z tetradecedienic acid [extracellular space]

120. R 3 Hydroxy acid transport diffusion C160 extracellularperiplasm (RHA160tex)
   3 Hydroxyhexadecanoic acid [compartment p] <=> 3 Hydroxyhexadecanoic acid [extracellular space]

121. R 3 Hydroxy acid transport diffusion C40 extracellular to periplasm (RHA40tex)
   (R)-3-Hydroxybutanoate [compartment p] <=> (R)-3-Hydroxybutanoate [extracellular space]

122. R 3 Hydroxy acid transport diffusion C50 extracellular to periplasm (RHA50tex)
   3 Hydroxypentanoic acid [compartment p] <=> 3 Hydroxypentanoic acid [extracellular space]

123. R 3 Hydroxy acid transport diffusion C60 extracellular to periplasm (RHA60tex)
   3 hydroxyhexanoic acid [compartment p] <=> 3 hydroxyhexanoic acid [extracellular space]

124. R 3 Hydroxy acid transport diffusion C70 extracellular to periplasm (RHA70tex)
   3 hydroxyheptanoic acid [compartment p] <=> 3 hydroxyheptanoic acid [extracellular space]

125. R 3 Hydroxy acid transport diffusion C80 extracellular to periplasm (RHA80tex)
   3 hydroxyoctanoic acid [compartment p] <=> 3 hydroxyoctanoic acid [extracellular space]

126. R 3 Hydroxy acid transport diffusion C90 extracellular to periplasm (RHA90tex)
   3 hydroxynonanoic acid [compartment p] <=> 3 hydroxynonanoic acid [extracellular space]

127. R 3 Hydroxyphenyl acid transport diffusion C100 extracellularperiplasm (RHAP100tex)
   3 Hydroxy 10 phenyldecanoic acid [compartment p] <=> 3 Hydroxy 10 phenyldecanoic acid [extracellular space]

128. R 3 Hydroxyphenyl acid transport diffusion C40 extracellularperiplasm (RHAP40tex)
   3 Hydroxyphenylbutanoic acid [compartment p] <=> 3 Hydroxyphenylbutanoic acid [extracellular space]

129. R 3 Hydroxyphenyl acid transport diffusion C50 extracellularperiplasm (RHAP50tex)
   3 Hydroxy 5 phenylpentanoic acic [compartment p] <=> 3 Hydroxy 5 phenylpentanoic acic [extracellular space]

130. R 3 Hydroxyphenyl acid transport diffusion C60 extracellularperiplasm (RHAP60tex)
   3 Hydroxy 6 phenylhexanoic acid [compartment p] <=> 3 Hydroxy 6 phenylhexanoic acid [extracellular space]

131. R 3 Hydroxyphenyl acid transport diffusion C70 extracellularperiplasm (RHAP70tex)
   3 Hydroxy 7 phenylheptanoic acid [compartment p] <=> 3 Hydroxy 7 phenylheptanoic acid [extracellular space]

132. R 3 Hydroxyphenyl acid transport diffusion C80 extracellularperiplasm (RHAP80tex)
   3 Hydroxy 8 phenyloctanoic acid [compartment p] <=> 3 Hydroxy 8 phenyloctanoic acid [extracellular space]

133. R 3 Hydroxyphenyl acid transport diffusion C90 extracellularperiplasm (RHAP90tex)
   3 Hydroxy 9 phenylnonanoic acid [compartment p] <=> 3 Hydroxy 9 phenylnonanoic acid [extracellular space]

134. R 3 Hydroxyacetylthio acid transport diffusion C40 extracellularperiplasm (RHAT40tex)
   3 Hydroxy 4 acetylthiobutanoic acid [compartment p] <=> 3 Hydroxy 4 acetylthiobutanoic acid [extracellular space]

135. R 3 Hydroxyacetylthio acid transport diffusion C60 extracellularperiplasm (RHAT60tex)
   3 Hydroxy 6acetylthiohexanoic acid [compartment p] <=> 3 Hydroxy 6acetylthiohexanoic acid [extracellular space]

136. antimonite transport via diffusion extracellular to periplasm (SBO3tex)
   Antimonite [extracellular space] <=> Antimonite [compartment p]

137. Siroheme ton dependend transport system extracellular to periplasm (SHEMEtonex)
   H+ [compartment p] + Siroheme [extracellular space] => H+ [cytosol] + Siroheme [compartment p]
   Genes: PP_1006 and PP_5306 and PP_5307 and PP_5308

138. T4HCINNM transport via diffusion extracellular to periplasm (T4HCINNMtex)
   Trans 4 Hydroxycinnamate [extracellular space] <=> Trans 4 Hydroxycinnamate [compartment p]

139. Trinitrotoluene transport via diffusion extracellular to periplasm irreversible (TNTtex)
   2 4 6 Trinitrotoluene [extracellular space] => 2 4 6 Trinitrotoluene [compartment p]

140. toluene outer membrane porin transport (TOLtex)
   Toluene [extracellular space] <=> Toluene [compartment p]
   Genes: pWW0_127

141. Tetradecanoate transport via facilitated irreversible diffusion extracellular to periplasm (TTDCAtexi)
   Tetradecanoate (n-C14:0) [extracellular space] => Tetradecanoate (n-C14:0) [compartment p]
   Genes: PP_1689

142. Tetradecenoate transport via facilitated irreversible diffusion extracellular to periplasm (TTDCEAtexi)
   Tetradecenoate (n-C14:1) [extracellular space] => Tetradecenoate (n-C14:1) [compartment p]
   Genes: PP_1689

143. Tetracycline transport via TolC system (TTRCYCtpp)
   H+ [compartment p] + Tetracycline [compartment p] => H+ [cytosol] + Tetracycline [extracellular space]
   Genes: (PP_1386 and PP_1385 and PP_1384) or (PP_0958 and PP_0959 and PP_0960)

144. uridine transport via diffusion extracellular to periplasm (URItex)
   Uridine [extracellular space] <=> Uridine [compartment p]
   Genes: PP_4291 or PP_4293

145. vacenic acid transport via extracellular to periplasm (VACCtex)
   Vaccenic acid [extracellular space] => Vaccenic acid [compartment p]
   Genes: PP_1689

146. Vanillate transport via diffusion extracellular to periplasm (VANLTtex)
   Vanillate [extracellular space] <=> Vanillate [compartment p]
   Genes: PP_1383

147. 4_Hydroxypentanoate transport via diffusion (4HPTNtex)
   4 Hydroxypentanoate [extracellular space] <=> 4 Hydroxypentanoate [compartment p]

148. 4_Oxopentanoate transport via diffusion (4OXPTNtex)
   4 Oxopentanoate [extracellular space] <=> 4 Oxopentanoate [compartment p]

149. N_Acetylmethionine_sulfoximine transport periplasm (ACMTSOXINtex)
   N Acetylmethionine sulfoximine [extracellular space] <=> N Acetylmethionine sulfoximine [compartment p]

150. N_Acetylphosphinothricin transport periplasm (ACPHPHITRNtex)
   N Acetylphosphinothricin [extracellular space] <=> N Acetylphosphinothricin [compartment p]

151. D2ONE transport via diffusion extracellular to periplasm (D2ONEtex)
   2 Decanone [extracellular space] <=> 2 Decanone [compartment p]

152. D3ONE transport via diffusion extracellular to periplasm (D3ONEtex)
   3 Decanone [extracellular space] <=> 3 Decanone [compartment p]

153. D4ONE transport via diffusion extracellular to periplasm (D4ONEtex)
   4 Decanone [extracellular space] <=> 4 Decanone [compartment p]

154. Methionine_sulfoximine transport periplasm (MTSOXINtex)
   Methionine sulfoximine [extracellular space] <=> Methionine sulfoximine [compartment p]

155. N2ONE transport via diffusion extracellular to periplasm (N2ONEtex)
   2 Nonanone [extracellular space] <=> 2 Nonanone [compartment p]

156. L_Phosphinothricin transport periplasm (PPTRNtex)
   L Phosphinothricin [extracellular space] <=> L Phosphinothricin [compartment p]

157. UND2ONE transport via diffusion extracellular to periplasm (UND2ONEtex)
   2 Undecanone [extracellular space] <=> 2 Undecanone [compartment p]

158. N-acetylneuraminate transport via diffusion (extracellular to periplasm) (ACNAMtex)
   N-Acetylneuraminate [extracellular space] => N-Acetylneuraminate [compartment p]
   Genes: nanC [b4311] or ompF [b0929] or ompC [b2215] Closed in the default model.

159. 1-O-methyl-Beta-D-glucuronate via diffusion (extracellular) (METGLCURtex)
   1-O-methyl-Beta-D-glucuronate [extracellular space] => 1-O-methyl-Beta-D-glucuronate [compartment p]
   Genes: ompN [b1377] or phoE [b0241] or ompC [b2215] or ompF [b0929] Closed in the default model.

160. protoheme transport irreversible out via diffusion periplasm to extracellular (PHEMEtiex)
   Protoheme [compartment p] => Protoheme [extracellular space]

161. Heme ton dependend transport system extracellular to periplasm (PHEMEtonex)
   H+ [compartment p] + Protoheme [extracellular space] => H+ [cytosol] + Protoheme [compartment p]
   Genes: PP_1006 and PP_5306 and PP_5307 and PP_5308